Path2Models BMID000000140615: Biosynthesis of vancomycin group antibiotics
Organism: Nitrosospira multiformis (strain ATCC 25196 / NCIMB 11849)
1 reaction and 1 gene.
The model assigns no subsystems; reactions are grouped by the KEGG pathway of their KEGG reaction, so a group may be only a fragment of its pathway. Arrows are two-way because the pipeline did not curate directions.

1. dTDPglucose 4,6-hydro-lyase (MNXR5009_i), EC 4.2.1.46
   H2O + dTDP-4-dehydro-6-deoxy-alpha-D-glucose ⇌ dTDP-alpha-D-glucose  (intracellular)
   Genes: Nmul_A0264
   KEGG R06513